# Cardiolipin Biosynthesis CL(18:2(9Z,12Z)/18:2(9Z,12Z)/18:2(9Z,12Z)/16:1(9Z)) (SMP0079599, PW080615)

Organism: Bos taurus
Category: Metabolic
Propagated by homology from PW030278

## Description
Cardiolipin (CL) is an important component of the inner mitochondrial membrane where it constitutes about 20% of the total lipid composition. It is essential for the optimal function of numerous enzymes that are involved in mitochondrial energy metabolism. (Wikipedia) Cardiolipin biosynthesis occurs mainly in the mitochondria, but there also exists an alternative synthesis route for CDP-diacylglycerol that takes place in the endoplasmic reticulum. This second route may supplement this pathway. All membrane-localized enzymes are coloured dark green in the image. First, dihydroxyacetone phosphate (or glycerone phosphate) from glycolysis is used by the cytosolic enzyme glycerol-3-phosphate dehydrogenase [NAD(+)] to synthesize sn-glycerol 3-phosphate. Second, the mitochondrial outer membrane enzyme glycerol-3-phosphate acyltransferase esterifies an acyl-group to the sn-1 position of sn-glycerol 3-phosphate to form 1-acyl-sn-glycerol 3-phosphate (lysophosphatidic acid or LPA). Third, the enzyme 1-acyl-sn-glycerol-3-phosphate acyltransferase converts LPA into phosphatidic acid (PA or 1,2-diacyl-sn-glycerol 3-phosphate) by esterifying an acyl-group to the sn-2 position of the glycerol backbone. PA is then transferred to the inner mitochondrial membrane to continue cardiolipin synthesis. Fourth, magnesium-dependent phosphatidate cytidylyltransferase catalyzes the conversion of PA into CDP-diacylglycerol. Fifth, CDP-diacylglycerol--glycerol-3-phosphate 3-phosphatidyltransferase synthesizes phosphatidylglycerophosphate (PGP). Sixth, phosphatidylglycerophosphatase and protein-tyrosine phosphatase dephosphorylates PGP to form phosphatidylglycerol (PG). Last, cardiolipin synthase catalyzes the synthesis of cardiolipin by transferring a phosphatidyl group from a second CDP-diacylglycerol to PG. It requires a divalent metal cation cofactor.

## Proteins
Glycerol-3-phosphate dehydrogenase [NAD(+)], cytoplasmic (GPD1, Q5EA88); Phosphatidate cytidylyltransferase 2 (CDS2, A0JNC1); Dihydroxyacetone phosphate acyltransferase (GNPAT, A4IF87); CDP-diacylglycerol--glycerol-3-phosphate 3-phosphatidyltransferase, mitochondrial (PGS1, Q2KJ28); CRLS1 protein (CRLS1, A5PJS7); Protein tyrosine phosphatase, mitochondrial 1 (PTPMT1, Q2NKZ7); 1-acyl-sn-glycerol-3-phosphate acyltransferase delta (AGPAT4, Q5E9R2)

## Metabolites
CDP-DG(18:2(9Z,12Z)/16:1(9Z)); CDP-DG(18:2(9Z,12Z)/18:2(9Z,12Z)); CL(18:2(9Z,12Z)/18:2(9Z,12Z)/18:2(9Z,12Z)/16:1(9Z)); Coenzyme A; Cytidine monophosphate; Cytidine triphosphate; Dihydroxyacetone phosphate; Glycerol 3-phosphate; Hydrogen Ion; LPA(18:2(9Z,12Z)/0:0); Linoleoyl-CoA; NAD; NADH; PA(18:2(9Z,12Z)/18:2(9Z,12Z)); PG(18:2(9Z,12Z)/18:2(9Z,12Z)); PGP(18:2(9Z,12Z)/18:2(9Z,12Z)); Phosphate; Pyrophosphate; Water

## Steps
1. NADH + Dihydroxyacetone phosphate + Hydrogen Ion => NAD + Glycerol 3-phosphate; catalysed by Glycerol-3-phosphate dehydrogenase [NAD(+)], cytoplasmic (GPD1)
2. Linoleoyl-CoA + Glycerol 3-phosphate => Coenzyme A + LPA(18:2(9Z,12Z)/0:0); catalysed by Dihydroxyacetone phosphate acyltransferase (GNPAT)
3. Linoleoyl-CoA + LPA(18:2(9Z,12Z)/0:0) => Coenzyme A + PA(18:2(9Z,12Z)/18:2(9Z,12Z)); catalysed by 1-acyl-sn-glycerol-3-phosphate acyltransferase delta (AGPAT4)
4. Transport: PA(18:2(9Z,12Z)/18:2(9Z,12Z)) [Mitochondrial Outer Membrane] => PA(18:2(9Z,12Z)/18:2(9Z,12Z)) [Mitochondrial Inner Membrane]
5. Cytidine triphosphate + PA(18:2(9Z,12Z)/18:2(9Z,12Z)) => CDP-DG(18:2(9Z,12Z)/18:2(9Z,12Z)) + Pyrophosphate; catalysed by Phosphatidate cytidylyltransferase 2 (CDS2); EC 2.7.7.41
6. CDP-DG(18:2(9Z,12Z)/18:2(9Z,12Z)) + Glycerol 3-phosphate => Cytidine monophosphate + PGP(18:2(9Z,12Z)/18:2(9Z,12Z)); catalysed by CDP-diacylglycerol--glycerol-3-phosphate 3-phosphatidyltransferase, mitochondrial (PGS1); EC 2.7.8.5
7. Water + PGP(18:2(9Z,12Z)/18:2(9Z,12Z)) => Phosphate + PG(18:2(9Z,12Z)/18:2(9Z,12Z)); catalysed by Protein tyrosine phosphatase, mitochondrial 1 (PTPMT1)
8. CDP-DG(18:2(9Z,12Z)/16:1(9Z)) + PG(18:2(9Z,12Z)/18:2(9Z,12Z)) => Cytidine monophosphate + CL(18:2(9Z,12Z)/18:2(9Z,12Z)/18:2(9Z,12Z)/16:1(9Z)); catalysed by CRLS1 protein (CRLS1)

## Linked pathways
Glycolysis via Dihydroxyacetone phosphate

## References
PMID 22409430